Pathway: Carbon fixation pathways in prokaryotes - Halomonas sp. XH26
KEGG pathway haxh00720
Organism: Halomonas sp. XH26 (Prokaryotes > Bacteria > other Gammaproteobacteria > Halomonas)
The steps and any description are KEGG's general ones. This genome's genes are matched to them by orthology.
Only part of this genome's gene assignments is listed here.
Class: Metabolism > Energy metabolism

Phosphate acetyltransferase-acetate kinase pathway, acetyl-CoA => acetate (module M00579, complete in this genome)
1) Acetyl-CoA <=> Acetyl phosphate. Acetyl-CoA + Orthophosphate <=> CoA + Acetyl phosphate (R00230, EC 2.3.1.8). Catalysed by phosphate acetyltransferase: pta (J4377_04605).
2) Acetyl phosphate <=> Acetate. ATP + Acetate <=> ADP + Acetyl phosphate (R00315, EC 2.7.2.1). Catalysed by acetate kinase: J4377_04610.

Further reactions
- Acetyl-CoA => Malonyl-CoA. ATP + Acetyl-CoA + HCO3- <=> ADP + Orthophosphate + Malonyl-CoA (R00742, EC 6.4.1.2). Catalysed by acetyl-CoA carboxylase, biotin carboxylase subunit: accC (J4377_09620); acetyl-CoA carboxylase carboxyl transferase subunit alpha: J4377_02825.
- Succinate <=> Fumarate. Quinone + Succinate <=> Hydroquinone + Fumarate (R02164, EC 1.3.5.1). Catalysed by succinate dehydrogenase cytochrome b subunit: sdhC (J4377_05065); succinate dehydrogenase membrane anchor subunit: sdhD (J4377_05070).
- Pyruvate => Phosphoenolpyruvate. ATP + Pyruvate + H2O <=> AMP + Phosphoenolpyruvate + Orthophosphate (R00199, EC 2.7.9.2). Catalysed by pyruvate, water dikinase: ppsA (J4377_08060).
- Phosphoenolpyruvate => Oxaloacetate. Orthophosphate + Oxaloacetate <=> H2O + Phosphoenolpyruvate + CO2 (R00345, EC 4.1.1.31). Catalysed by phosphoenolpyruvate carboxylase: ppc (J4377_10350).
- Succinate => Succinyl-CoA. ATP + Succinate + CoA <=> ADP + Orthophosphate + Succinyl-CoA (R00405, EC 6.2.1.5). Catalysed by succinyl-CoA synthetase alpha subunit: sucD (J4377_05105); succinyl-CoA synthetase beta subunit: sucC (J4377_05100).
- Isocitrate => cis-Aconitate. Isocitrate <=> cis-Aconitate + H2O (R01900, EC 4.2.1.3). Catalysed by aconitate hydratase 2 / 2-methylisocitrate dehydratase: acnB (J4377_08075); aconitate hydratase A / 2-methylisocitrate dehydratase: acnA (J4377_15520).
- cis-Aconitate => Citrate. Citrate <=> cis-Aconitate + H2O (R01325, EC 4.2.1.3). Catalysed by aconitate hydratase 2 / 2-methylisocitrate dehydratase: acnB; aconitate hydratase A / 2-methylisocitrate dehydratase: acnA.
- 10-Formyltetrahydrofolate => 5,10-Methenyltetrahydrofolate. 5,10-Methenyltetrahydrofolate + H2O <=> 10-Formyltetrahydrofolate + H+ (R01655, EC 3.5.4.9). Catalysed by methylenetetrahydrofolate dehydrogenase (NADP+) / methenyltetrahydrofolate cyclohydrolase: folD (J4377_09260).
- 5,10-Methenyltetrahydrofolate => 5,10-Methylenetetrahydrofolate. 5,10-Methylenetetrahydrofolate + NADP+ <=> 5,10-Methenyltetrahydrofolate + NADPH (R01220, EC 1.5.1.5). Catalysed by methylenetetrahydrofolate dehydrogenase (NADP+) / methenyltetrahydrofolate cyclohydrolase: folD.
- 5,10-Methylenetetrahydrofolate => 5-Methyltetrahydrofolate. 5-Methyltetrahydrofolate + NAD+ <=> 5,10-Methylenetetrahydrofolate + NADH + H+ (R07168, EC 1.5.1.54). Catalysed by methylenetetrahydrofolate reductase (NADH): metF (J4377_00290).

Modules complete in this genome
- Phosphate acetyltransferase-acetate kinase pathway, acetyl-CoA => acetate (M00579)
